tarmod3 (hongzhonglu/AlphaGEM): Pentose phosphate pathway
Organism: Saccharomyces cerevisiae S288C
16 reactions and 17 genes.

reaction | equation | compartment | EC | gene rule | PMID
r_0332: deoxyribokinase | 2-deoxy-D-ribose + ATP -> 2-deoxy-D-ribose 5-phosphate + ADP + H+ | cytosol | 2.7.1.15 | O60116 | -
r_0888: phosphoglucomutase | D-glucose 6-phosphate <-> D-glucose 1-phosphate | cytosol | 5.4.2.2 | Q09770 or O74374 | 18042468, 8119301
r_0907: phosphopentomutase | alpha-D-ribose 1-phosphate(2-) <-> ribose-5-phosphate | cytosol | 5.4.2.2, 5.4.2.7 | Q09770 or O74374 or Q09770 or O74478 | -
r_0916: phosphoribosylpyrophosphate synthetase | ATP + ribose-5-phosphate -> AMP + H+ + PRPP | cytosol | 2.7.6.1 | (O94413 and P87171) or (P41831 and P87171) or (P41831 and O94413) | 10212224
r_0982: ribose-5-phosphate isomerase | D-ribulose 5-phosphate <-> ribose-5-phosphate | cytosol | 5.3.1.6 | Q9UTL3 | 9763699
r_1049: transketolase 1 | D-xylulose 5-phosphate + ribose-5-phosphate <-> glyceraldehyde 3-phosphate + sedoheptulose 7-phosphate | cytosol | 2.2.1.1 | Q9URM2 | 8268320
r_1048: transaldolase | glyceraldehyde 3-phosphate + sedoheptulose 7-phosphate <-> D-erythrose 4-phosphate + D-fructose 6-phosphate | cytosol | 2.2.1.2 | O42700 | 8300619
r_1050: transketolase 2 | D-erythrose 4-phosphate + D-xylulose 5-phosphate <-> D-fructose 6-phosphate + glyceraldehyde 3-phosphate | cytosol | 2.2.1.1 | Q9URM2 | -
r_0969: ribokinase | ATP + D-ribose -> ADP + H+ + ribose-5-phosphate | cytosol | 2.7.1.15 | O60116 | 1964349
r_4384: D-Gluconate:NADP+ 5-oxidoreductase | H+ + NADPH + 5-dehydro-D-gluconate -> NADP(+) + D-gluconate | cytosol | 1.1.1.-, 1.1.1.69 | - | -
r_0466: glucose 6-phosphate dehydrogenase | D-glucose 6-phosphate + NADP(+) -> 6-O-phosphono-D-glucono-1,5-lactone + H+ + NADPH | cytosol | 1.1.1.49 | O14137 or O59812 or O00091 | 2269430
r_0091: 6-phosphogluconolactonase | 6-O-phosphono-D-glucono-1,5-lactone + H2O -> 6-phospho-D-gluconate + H+ | cytosol | 3.1.1.31 | O74455 | 14454532
r_0889: phosphogluconate dehydrogenase | 6-phospho-D-gluconate + NADP(+) -> CO2 + D-ribulose 5-phosphate + NADPH | cytosol | 1.1.1.44 | P78812 | 24626
r_0984: ribulose 5-phosphate 3-epimerase | D-ribulose 5-phosphate <-> D-xylulose 5-phosphate | cytosol | 5.1.3.1 | O14105 | 9032985
r_4232: ATP:D-Gluconate 6-phosphotransferase | ATP + D-gluconate <-> 6-phospho-D-gluconate + ADP + H+ | cytosol | 2.7.1.12 | Q10242 | -
r_4567: 6-phosphogluconate phosphatase | 6-phospho-D-gluconate + H2O -> phosphate + D-gluconate | cytosol | 3.1.3.-, 3.1.3.2, 3.1.3.29 | - | -

Genes: O74455, O60116, O14137, O59812, O00091, Q09770, O74374, P78812, O74478, O94413, P87171, P41831, Q9UTL3, O14105, O42700, Q9URM2, Q10242